A KEGG organism pathway
Organism: Paraburkholderia phenoliruptrix (Prokaryotes > Bacteria > Betaproteobacteria > Paraburkholderia) (part 3 of 10)
The steps and any description are KEGG's general ones. This genome's genes are matched to them by orthology.

Reaction sequence 21:
1) D-Fructose 6-phosphate <=> D-Glucosamine 6-phosphate. L-Glutamine + D-Fructose 6-phosphate <=> L-Glutamate + D-Glucosamine 6-phosphate (R00768, EC 2.6.1.16). Catalysed by glutamine---fructose-6-phosphate transaminase (isomerizing): BUPH_00349, BUPH_03685, BUPH_04182.
2) D-Glucosamine 6-phosphate <=> alpha-D-Glucosamine 1-phosphate. alpha-D-Glucosamine 1-phosphate <=> D-Glucosamine 6-phosphate (R02060, EC 5.4.2.10). Catalysed by phosphoglucosamine mutase: BUPH_03074.
3) alpha-D-Glucosamine 1-phosphate <=> N-Acetyl-alpha-D-glucosamine 1-phosphate. Acetyl-CoA + alpha-D-Glucosamine 1-phosphate <=> CoA + N-Acetyl-alpha-D-glucosamine 1-phosphate (R05332, EC 2.3.1.157). Catalysed by bifunctional UDP-N-acetylglucosamine pyrophosphorylase / glucosamine-1-phosphate N-acetyltransferase: BUPH_03686.
4) N-Acetyl-alpha-D-glucosamine 1-phosphate <=> UDP-N-acetyl-alpha-D-glucosamine. UTP + N-Acetyl-alpha-D-glucosamine 1-phosphate <=> Diphosphate + UDP-N-acetyl-alpha-D-glucosamine (R00416, EC 2.7.7.23). Catalysed by bifunctional UDP-N-acetylglucosamine pyrophosphorylase / glucosamine-1-phosphate N-acetyltransferase: BUPH_03686.
5) UDP-N-acetyl-alpha-D-glucosamine <=> UDP-N-acetyl-3-(1-carboxyvinyl)-D-glucosamine. Phosphoenolpyruvate + UDP-N-acetyl-alpha-D-glucosamine <=> UDP-N-acetyl-3-(1-carboxyvinyl)-D-glucosamine + Orthophosphate (R00660, EC 2.5.1.7). Catalysed by UDP-N-acetylglucosamine 1-carboxyvinyltransferase: BUPH_06291.
6) UDP-N-acetyl-3-(1-carboxyvinyl)-D-glucosamine <=> UDP-N-acetylmuramate. UDP-N-acetylmuramate + NAD+ <=> UDP-N-acetyl-3-(1-carboxyvinyl)-D-glucosamine + NADH + H+ (R03191, EC 1.3.1.98). Catalysed by UDP-N-acetylmuramate dehydrogenase: BUPH_03385. Alternatively: UDP-N-acetylmuramate + NADP+ <=> UDP-N-acetyl-3-(1-carboxyvinyl)-D-glucosamine + NADPH + H+ (R03192, EC 1.3.1.98). Catalysed by UDP-N-acetylmuramate dehydrogenase: BUPH_03385.

Reaction sequence 22:
1) Chorismate <=> Anthranilate. Chorismate + Ammonia <=> Anthranilate + Pyruvate + H2O (R00985, EC 4.1.3.27). Catalysed by anthranilate synthase component I: BUPH_06230; anthranilate synthase component II: BUPH_06231. Alternatively: Chorismate + L-Glutamine <=> Anthranilate + Pyruvate + L-Glutamate (R00986, EC 4.1.3.27). Catalysed by anthranilate synthase component I: BUPH_06230; anthranilate synthase component II: BUPH_06231.
2) Anthranilate <=> N-(5-Phospho-D-ribosyl)anthranilate. N-(5-Phospho-D-ribosyl)anthranilate + Diphosphate <=> Anthranilate + 5-Phospho-alpha-D-ribose 1-diphosphate (R01073, EC 2.4.2.18). Catalysed by anthranilate phosphoribosyltransferase: BUPH_06232.
3) N-(5-Phospho-D-ribosyl)anthranilate <=> 1-(2-Carboxyphenylamino)-1-deoxy-D-ribulose 5-phosphate (R03509, EC 5.3.1.24). Catalysed by phosphoribosylanthranilate isomerase: BUPH_01470.
4) 1-(2-Carboxyphenylamino)-1-deoxy-D-ribulose 5-phosphate <=> Indoleglycerol phosphate. 1-(2-Carboxyphenylamino)-1-deoxy-D-ribulose 5-phosphate <=> Indoleglycerol phosphate + CO2 + H2O (R03508, EC 4.1.1.48). Catalysed by indole-3-glycerol phosphate synthase: BUPH_06233.
5) Indoleglycerol phosphate <=> L-Tryptophan. L-Serine + Indoleglycerol phosphate <=> L-Tryptophan + D-Glyceraldehyde 3-phosphate + H2O (R02722, EC 4.2.1.20). Catalysed by tryptophan synthase alpha chain: BUPH_01473; tryptophan synthase beta chain: BUPH_01471.

Reaction sequence 23:
1) L-Glutamate <=> N-Acetyl-L-glutamate. Acetyl-CoA + L-Glutamate <=> CoA + N-Acetyl-L-glutamate (R00259, EC 2.3.1.1). Catalysed by amino-acid N-acetyltransferase: BUPH_08129; glutamate N-acetyltransferase / amino-acid N-acetyltransferase: BUPH_03627; amino-acid N-acetyltransferase: BUPH_02904.
2) N-Acetyl-L-glutamate <=> N-Acetyl-L-glutamate 5-phosphate. ATP + N-Acetyl-L-glutamate <=> ADP + N-Acetyl-L-glutamate 5-phosphate (R02649, EC 2.7.2.8). Catalysed by acetylglutamate kinase: BUPH_03985.
3) N-Acetyl-L-glutamate 5-phosphate <=> N-Acetyl-L-glutamate 5-semialdehyde. N-Acetyl-L-glutamate 5-semialdehyde + Orthophosphate + NADP+ <=> N-Acetyl-L-glutamate 5-phosphate + NADPH + H+ (R03443, EC 1.2.1.38). Catalysed by N-acetyl-gamma-glutamyl-phosphate reductase: BUPH_01036, BUPH_03671.
4) N-Acetyl-L-glutamate 5-semialdehyde <=> N-Acetylornithine. N-Acetylornithine + 2-Oxoglutarate <=> N-Acetyl-L-glutamate 5-semialdehyde + L-Glutamate (R02283, EC 2.6.1.11). Catalysed by acetylornithine/N-succinyldiaminopimelate aminotransferase: BUPH_03323.
5) N-Acetylornithine <=> L-Ornithine. N-Acetylornithine + H2O <=> Acetate + L-Ornithine (R00669, EC 3.5.1.16). Catalysed by acetylornithine deacetylase: BUPH_00367, BUPH_02238. Alternatively: N-Acetylornithine + L-Glutamate <=> L-Ornithine + N-Acetyl-L-glutamate (R02282, EC 2.3.1.35). Catalysed by glutamate N-acetyltransferase / amino-acid N-acetyltransferase: BUPH_03627.

Reaction sequence 24:
1) Uracil <=> 5,6-Dihydrouracil. 5,6-Dihydrouracil + NAD+ <=> Uracil + NADH + H+ (R00977, EC 1.3.1.1). Catalysed by dihydropyrimidine dehydrogenase (NAD+) subunit PreT: BUPH_02962; dihydropyrimidine dehydrogenase (NAD+) subunit PreA: BUPH_02961.
2) 5,6-Dihydrouracil <=> 3-Ureidopropionate. 5,6-Dihydrouracil + H2O <=> 3-Ureidopropionate (R02269, EC 3.5.2.2). Catalysed by dihydropyrimidinase: BUPH_02959.
3) 3-Ureidopropionate <=> beta-Alanine. 3-Ureidopropionate + H2O <=> beta-Alanine + CO2 + Ammonia (R00905, EC 3.5.1.6). Catalysed by beta-ureidopropionase / N-carbamoyl-L-amino-acid hydrolase: BUPH_02963, BUPH_05978, BUPH_08447, amaB (BUPH_08503).
4) New starting compound: Thymine <=> (R)-5,6-Dihydrothymine. (R)-5,6-Dihydrothymine + NAD+ <=> Thymine + NADH + H+ (R11026, EC 1.3.1.1). Catalysed by dihydropyrimidine dehydrogenase (NAD+) subunit PreT: BUPH_02962; dihydropyrimidine dehydrogenase (NAD+) subunit PreA: BUPH_02961.
5) (R)-5,6-Dihydrothymine <=> (R)-3-Ureidoisobutyrate. (R)-5,6-Dihydrothymine + H2O <=> (R)-3-Ureidoisobutyrate (R03055, EC 3.5.2.2). Catalysed by dihydropyrimidinase: BUPH_02959.
6) (R)-3-Ureidoisobutyrate <=> (R)-3-Amino-2-methylpropanoate. (R)-3-Ureidoisobutyrate + H2O <=> (R)-3-Amino-2-methylpropanoate + CO2 + Ammonia (R04666, EC 3.5.1.6). Catalysed by beta-ureidopropionase / N-carbamoyl-L-amino-acid hydrolase: BUPH_02963, BUPH_05978, BUPH_08447, amaB.

Reaction sequence 25:
1) Acetyl-CoA + Oxaloacetate <=> Citrate. Reaction R00351 (BUPH_01460, BUPH_03364), as in step 1 of reaction sequence 7.
2) Citrate <=> cis-Aconitate. Reaction R01325 (BUPH_01447, BUPH_04494), as in step 2 of reaction sequence 7.
3) cis-Aconitate <=> Isocitrate. Reaction R01900 (BUPH_01447, BUPH_04494), as in step 2 of reaction sequence 7.
4) Isocitrate <=> Glyoxylate. Isocitrate <=> Succinate + Glyoxylate (R00479, EC 4.1.3.1). Catalysed by isocitrate/methylisocitrate lyase: BUPH_02767.
5) Acetyl-CoA + Glyoxylate <=> (S)-Malate. (S)-Malate + CoA <=> Acetyl-CoA + H2O + Glyoxylate (R00472, EC 2.3.3.9). Catalysed by malate synthase: BUPH_02156, BUPH_02771.
6) (S)-Malate <=> Oxaloacetate. Reaction R00342 (BUPH_01453), as in step 10 of reaction sequence 7.

Reaction sequence 26:
1) L-Aspartate <=> 4-Phospho-L-aspartate. Reaction R00480 (BUPH_02793), as in step 1 of reaction sequence 11.
2) 4-Phospho-L-aspartate <=> L-Aspartate 4-semialdehyde. Reaction R02291 (BUPH_01467), as in step 2 of reaction sequence 11.
3) L-Aspartate 4-semialdehyde <=> L-Homoserine. L-Homoserine + NAD+ <=> L-Aspartate 4-semialdehyde + NADH + H+ (R01773, EC 1.1.1.3). Catalysed by homoserine dehydrogenase: BUPH_02302. Alternatively: L-Homoserine + NADP+ <=> L-Aspartate 4-semialdehyde + NADPH + H+ (R01775, EC 1.1.1.3). Catalysed by homoserine dehydrogenase: BUPH_02302.
4) L-Homoserine <=> O-Phospho-L-homoserine. ATP + L-Homoserine <=> ADP + O-Phospho-L-homoserine (R01771, EC 2.7.1.39). Catalysed by homoserine kinase type II: BUPH_01505.
5) O-Phospho-L-homoserine <=> L-Threonine. O-Phospho-L-homoserine + H2O <=> L-Threonine + Orthophosphate (R01466, EC 4.2.3.1). Catalysed by threonine synthase: BUPH_02301, BUPH_04522.

Reaction sequence 27:
1) D-Glucose 1-phosphate <=> ADP-glucose. ATP + D-Glucose 1-phosphate <=> Diphosphate + ADP-glucose (R00948, EC 2.7.7.27). Catalysed by glucose-1-phosphate adenylyltransferase: BUPH_01809.
2) ADP-glucose <=> Amylose. ADP-glucose + Amylose <=> ADP + Amylose (R02421, EC 2.4.1.21). Catalysed by starch synthase: BUPH_00236, BUPH_01808.
3) Amylose <=> Starch (R02110, EC 2.4.1.18). Catalysed by 1,4-alpha-glucan branching enzyme: BUPH_01487.
4) Starch <=> Maltodextrin. Starch + n H2O <=> (n+1) Maltodextrin (R11261, EC 3.2.1.68). Catalysed by isoamylase: BUPH_00212, BUPH_01486, BUPH_04676.
5) Maltodextrin <=> 1-alpha-D-[(1->4)-alpha-D-Glucosyl](n-1)-alpha-D-glucopyranoside (R01824, EC 5.4.99.15). Catalysed by (1->4)-alpha-D-glucan 1-alpha-D-glucosylmutase: BUPH_01483.
6) 1-alpha-D-[(1->4)-alpha-D-Glucosyl](n-1)-alpha-D-glucopyranoside <=> alpha,alpha-Trehalose. 1-alpha-D-[(1->4)-alpha-D-Glucosyl](n-1)-alpha-D-glucopyranoside + H2O <=> alpha,alpha-Trehalose + Maltodextrin (R11256, EC 3.2.1.141). Catalysed by maltooligosyltrehalose trehalohydrolase: BUPH_01485.

Reaction sequence 28:
1) UDP <=> dUDP. Reaction R02018 (BUPH_03604, BUPH_06102, BUPH_03602), as in step 7 of reaction sequence 15.
2) dUDP <=> dUTP. Reaction R02331 (BUPH_02831), as in step 8 of reaction sequence 15.
3) dUTP <=> dUMP. dUTP + H2O <=> dUMP + Diphosphate (R02100, EC 3.6.1.23). Catalysed by dUTP diphosphatase: BUPH_03346.
4) dUMP <=> dTMP. dUMP + 5,10-Methylenetetrahydrofolate <=> Dihydrofolate + dTMP (R02101, EC 2.1.1.45). Catalysed by thymidylate synthase: BUPH_03163.
5) dTMP <=> dTDP. ATP + dTMP <=> ADP + dTDP (R02094, EC 2.7.4.9). Catalysed by dTMP kinase: BUPH_02191.
6) dTDP <=> dTTP. ATP + dTDP <=> ADP + dTTP (R02093, EC 2.7.4.6). Catalysed by nucleoside-diphosphate kinase: BUPH_02831.

Reaction sequence 29 (genes listed for only part of it):
1) AMP <=> IMP. Reaction R00181. No gene is listed for this step.
2) IMP <=> Inosine. IMP + H2O <=> Inosine + Orthophosphate (R01126, EC 3.1.3.5). Catalysed by 5'-nucleotidase: BUPH_04246; 5'/3'-nucleotidase: BUPH_02272.
3) From the substrate of step 1: AMP <=> Adenosine. AMP + H2O <=> Adenosine + Orthophosphate (R00183, EC 3.1.3.5). Catalysed by 5'-nucleotidase: BUPH_04246; 5'/3'-nucleotidase: BUPH_02272.
4) Adenosine <=> Inosine. Adenosine + H2O <=> Inosine + Ammonia (R01560, EC 3.5.4.4). Catalysed by purine-nucleoside/S-methyl-5'-thioadenosine phosphorylase / adenosine deaminase: BUPH_02265.
5) Inosine <=> Hypoxanthine. Inosine + Orthophosphate <=> Hypoxanthine + alpha-D-Ribose 1-phosphate (R01863, EC 2.4.2.1). Catalysed by purine-nucleoside/S-methyl-5'-thioadenosine phosphorylase / adenosine deaminase: BUPH_02265; purine/pyrimidine-nucleoside phosphorylase: BUPH_01538.
6) Hypoxanthine <=> Xanthine. Hypoxanthine + NAD+ + H2O <=> Xanthine + NADH + H+ (R01768, EC 1.17.1.4). Catalysed by xanthine dehydrogenase YagR molybdenum-binding subunit: BUPH_00214, BUPH_05872; xanthine dehydrogenase YagS FAD-binding subunit: BUPH_00215, BUPH_05871; xanthine dehydrogenase small subunit: BUPH_03242, BUPH_04385; xanthine dehydrogenase large subunit: BUPH_03243, BUPH_04386; xanthine dehydrogenase YagT iron-sulfur-binding subunit: BUPH_00216, BUPH_05870.
7) Xanthine <=> Urate. Xanthine + NAD+ + H2O <=> Urate + NADH + H+ (R02103, EC 1.17.1.4). Catalysed by xanthine dehydrogenase YagR molybdenum-binding subunit: BUPH_00214, BUPH_05872; xanthine dehydrogenase YagS FAD-binding subunit: BUPH_00215, BUPH_05871; xanthine dehydrogenase small subunit: BUPH_03242, BUPH_04385; xanthine dehydrogenase large subunit: BUPH_03243, BUPH_04386; xanthine dehydrogenase YagT iron-sulfur-binding subunit: BUPH_00216, BUPH_05870.

Reaction sequence 30:
1) IMP <=> Xanthosine 5'-phosphate. IMP + NAD+ + H2O <=> Xanthosine 5'-phosphate + NADH + H+ (R01130, EC 1.1.1.205). Catalysed by IMP dehydrogenase: BUPH_02710.
2) Xanthosine 5'-phosphate <=> GMP. ATP + Xanthosine 5'-phosphate + Ammonia <=> AMP + Diphosphate + GMP (R01230, EC 6.3.5.2). Catalysed by GMP synthase (glutamine-hydrolysing): BUPH_02708, BUPH_03870. Alternatively: ATP + Xanthosine 5'-phosphate + L-Glutamine + H2O <=> AMP + Diphosphate + GMP + L-Glutamate (R01231, EC 6.3.5.2). Catalysed by GMP synthase (glutamine-hydrolysing): BUPH_02708, BUPH_03870.
3) GMP <=> GDP. ATP + GMP <=> ADP + GDP (R00332, EC 2.7.4.8). Catalysed by guanylate kinase: BUPH_03281.
4) GDP <=> GTP. ATP + GDP <=> ADP + GTP (R00330, EC 2.7.4.6). Catalysed by nucleoside-diphosphate kinase: BUPH_02831.

Reaction sequence 31:
1) UMP <=> UDP. ATP + UMP <=> ADP + UDP (R00158, EC 2.7.4.22). Catalysed by uridylate kinase: BUPH_02732.
2) UDP <=> UTP. ATP + UDP <=> ADP + UTP (R00156, EC 2.7.4.6). Catalysed by nucleoside-diphosphate kinase: BUPH_02831.
3) UTP <=> CTP. ATP + UTP + Ammonia <=> ADP + Orthophosphate + CTP (R00571, EC 6.3.4.2). Catalysed by CTP synthase: BUPH_02850. Alternatively: ATP + UTP + L-Glutamine + H2O <=> ADP + Orthophosphate + CTP + L-Glutamate (R00573, EC 6.3.4.2). Catalysed by CTP synthase: BUPH_02850.
4) CTP <=> CDP. ATP + CDP <=> ADP + CTP (R00570, EC 2.7.4.6). Catalysed by nucleoside-diphosphate kinase: BUPH_02831.

Reaction sequence 32:
1) Sedoheptulose 7-phosphate <=> D-glycero-beta-D-manno-Heptose 7-phosphate (R05645, EC 5.3.1.28). Catalysed by D-sedoheptulose 7-phosphate isomerase: BUPH_04040.
2) D-glycero-beta-D-manno-Heptose 7-phosphate <=> D-glycero-beta-D-manno-Heptose 1,7-bisphosphate. ATP + D-glycero-beta-D-manno-Heptose 7-phosphate <=> ADP + D-glycero-beta-D-manno-Heptose 1,7-bisphosphate (R05646, EC 2.7.1.167). Catalysed by D-glycero-beta-D-manno-heptose-7-phosphate kinase: BUPH_02315, BUPH_03199.
3) D-glycero-beta-D-manno-Heptose 1,7-bisphosphate <=> D-glycero-beta-D-manno-Heptose 1-phosphate. D-glycero-beta-D-manno-Heptose 1,7-bisphosphate + H2O <=> D-glycero-beta-D-manno-Heptose 1-phosphate + Orthophosphate (R05647, EC 3.1.3.82). Catalysed by D-glycero-D-manno-heptose 1,7-bisphosphate phosphatase: BUPH_04286, BUPH_05722.
4) D-glycero-beta-D-manno-Heptose 1-phosphate <=> ADP-D-glycero-beta-D-manno-heptose. ATP + D-glycero-beta-D-manno-Heptose 1-phosphate <=> Diphosphate + ADP-D-glycero-beta-D-manno-heptose (R05644, EC 2.7.7.70). Catalysed by D-glycero-beta-D-manno-heptose 1-phosphate adenylyltransferase: BUPH_04113.
5) ADP-D-glycero-beta-D-manno-heptose <=> ADP-L-glycero-beta-D-manno-heptose (R05176, EC 5.1.3.20). Catalysed by ADP-L-glycero-D-manno-heptose 6-epimerase: BUPH_03198.

Reaction sequence 33:
1) L-Tyrosine <=> 3-(4-Hydroxyphenyl)pyruvate. L-Tyrosine + 2-Oxoglutarate <=> 3-(4-Hydroxyphenyl)pyruvate + L-Glutamate (R00734, EC 2.6.1.1, 2.6.1.57, 2.6.1.9). Catalysed by aspartate aminotransferase: BUPH_05104; histidinol-phosphate aminotransferase: BUPH_03208, BUPH_04195, BUPH_06288, BUPH_08306; aromatic-amino-acid transaminase: BUPH_00268, BUPH_01665.
2) 3-(4-Hydroxyphenyl)pyruvate <=> Homogentisate. 3-(4-Hydroxyphenyl)pyruvate + Oxygen <=> Homogentisate + CO2 (R02521, EC 1.13.11.27). Catalysed by 4-hydroxyphenylpyruvate dioxygenase: BUPH_01609, BUPH_03663.
3) Homogentisate <=> 4-Maleylacetoacetate. Homogentisate + Oxygen <=> 4-Maleylacetoacetate (R02519, EC 1.13.11.5). Catalysed by homogentisate 1,2-dioxygenase: BUPH_04377.
4) 4-Maleylacetoacetate <=> 4-Fumarylacetoacetate (R03181, EC 5.2.1.2). Catalysed by maleylacetoacetate isomerase: BUPH_02473, BUPH_04190, BUPH_04471.
5) 4-Fumarylacetoacetate <=> Acetoacetate + Fumarate. Acetoacetate + Fumarate <=> 4-Fumarylacetoacetate + H2O (R01364, EC 3.7.1.2). Catalysed by fumarylacetoacetase: BUPH_02479, BUPH_04378; fumarylacetoacetate (FAA) hydrolase: BUPH_04108.

Reaction sequence 34:
1) L-Histidine <=> Urocanate. L-Histidine <=> Urocanate + Ammonia (R01168, EC 4.3.1.3). Catalysed by histidine ammonia-lyase: BUPH_01795, BUPH_03259, BUPH_04844, BUPH_06185.
2) Urocanate <=> 4-Imidazolone-5-propanoate. 4-Imidazolone-5-propanoate <=> Urocanate + H2O (R02914, EC 4.2.1.49). Catalysed by urocanate hydratase: BUPH_01797, hutU (BUPH_08300).
3) 4-Imidazolone-5-propanoate <=> N-Formimino-L-glutamate. 4-Imidazolone-5-propanoate + H2O <=> N-Formimino-L-glutamate (R02288, EC 3.5.2.7). Catalysed by imidazolonepropionase: BUPH_01799, BUPH_04841.
4) N-Formimino-L-glutamate <=> N-Formyl-L-glutamate. N-Formimino-L-glutamate + H2O <=> N-Formyl-L-glutamate + Ammonia (R02286, EC 3.5.3.13). Catalysed by formimidoylglutamate deiminase: BUPH_01800, hutF (BUPH_08411).
5) N-Formyl-L-glutamate <=> L-Glutamate. N-Formyl-L-glutamate + H2O <=> Formate + L-Glutamate (R00525, EC 3.5.1.68). Catalysed by N-formylglutamate deformylase: BUPH_01801, BUPH_08412, BUPH_08429.

Reaction sequence 35:
1) L-Valine <=> 3-Methyl-2-oxobutanoic acid. Reaction R01214 (BUPH_03456), as in step 5 of reaction sequence 8.
2) 3-Methyl-2-oxobutanoic acid <=> 2-Dehydropantoate. 5,10-Methylenetetrahydrofolate + 3-Methyl-2-oxobutanoic acid + H2O <=> Tetrahydrofolate + 2-Dehydropantoate (R01226, EC 2.1.2.11). Catalysed by 3-methyl-2-oxobutanoate hydroxymethyltransferase: BUPH_04343.
3) 2-Dehydropantoate <=> (R)-Pantoate. (R)-Pantoate + NADP+ <=> 2-Dehydropantoate + NADPH + H+ (R02472, EC 1.1.1.169). Catalysed by 2-dehydropantoate 2-reductase: BUPH_00266, BUPH_00443, BUPH_00797, BUPH_04440, BUPH_05889.
4) New starting compound: L-Aspartate <=> beta-Alanine. L-Aspartate <=> beta-Alanine + CO2 (R00489, EC 4.1.1.11). Catalysed by aspartate 1-decarboxylase: BUPH_05416.
5) (R)-Pantoate + beta-Alanine <=> Pantothenate. ATP + (R)-Pantoate + beta-Alanine <=> AMP + Diphosphate + Pantothenate (R02473, EC 6.3.2.1). Catalysed by pantoate--beta-alanine ligase: BUPH_05415.

Reaction sequence 36:
1) Pantothenate <=> D-4'-Phosphopantothenate. ATP + Pantothenate <=> ADP + D-4'-Phosphopantothenate (R03018, EC 2.7.1.33). Catalysed by type III pantothenate kinase: BUPH_04115.
2) D-4'-Phosphopantothenate <=> (R)-4'-Phosphopantothenoyl-L-cysteine. CTP + D-4'-Phosphopantothenate + L-Cysteine <=> CMP + Diphosphate + (R)-4'-Phosphopantothenoyl-L-cysteine (R04231, EC 6.3.2.5). Catalysed by phosphopantothenoylcysteine decarboxylase / phosphopantothenate---cysteine ligase: BUPH_03344.
3) (R)-4'-Phosphopantothenoyl-L-cysteine <=> Pantetheine 4'-phosphate. (R)-4'-Phosphopantothenoyl-L-cysteine <=> Pantetheine 4'-phosphate + CO2 (R03269, EC 4.1.1.36). Catalysed by phosphopantothenoylcysteine decarboxylase / phosphopantothenate---cysteine ligase: BUPH_03344.
4) Pantetheine 4'-phosphate <=> Dephospho-CoA. ATP + Pantetheine 4'-phosphate <=> Diphosphate + Dephospho-CoA (R03035, EC 2.7.7.3). Catalysed by pantetheine-phosphate adenylyltransferase: BUPH_04193.
5) Dephospho-CoA <=> CoA. ATP + Dephospho-CoA <=> ADP + CoA (R00130, EC 2.7.1.24). Catalysed by dephospho-CoA kinase: BUPH_03623.

Reaction sequence 37:
1) Pimeloyl-[acyl-carrier protein] <=> 8-Amino-7-oxononanoate. Pimeloyl-[acyl-carrier protein] + L-Alanine <=> 8-Amino-7-oxononanoate + Acyl-carrier protein + CO2 (R10124, EC 2.3.1.47). Catalysed by 8-amino-7-oxononanoate synthase: BUPH_04082.
2) New starting compound: Pimeloyl-CoA <=> 8-Amino-7-oxononanoate. Pimeloyl-CoA + L-Alanine <=> 8-Amino-7-oxononanoate + CoA + CO2 (R03210, EC 2.3.1.47). Catalysed by 8-amino-7-oxononanoate synthase: BUPH_04082.
3) 8-Amino-7-oxononanoate <=> 7,8-Diaminononanoate. S-Adenosyl-L-methionine + 8-Amino-7-oxononanoate <=> S-Adenosyl-4-methylthio-2-oxobutanoate + 7,8-Diaminononanoate (R03231, EC 2.6.1.62). Catalysed by adenosylmethionine---8-amino-7-oxononanoate aminotransferase: BUPH_04083.
4) 7,8-Diaminononanoate <=> Dethiobiotin. ATP + 7,8-Diaminononanoate + CO2 <=> ADP + Orthophosphate + Dethiobiotin (R03182, EC 6.3.3.3). Catalysed by dethiobiotin synthetase: BUPH_04081.
5) Dethiobiotin <=> Biotin. Dethiobiotin + Sulfur donor + 2 S-Adenosyl-L-methionine + 2 e- + 2 H+ <=> Biotin + 2 L-Methionine + 2 5'-Deoxyadenosine (R01078, EC 2.8.1.6). Catalysed by biotin synthase: BUPH_04080.

Reaction sequence 38:
1) 3,4-Dihydroxyphenylacetate <=> 2-Hydroxy-5-carboxymethylmuconate semialdehyde. 3,4-Dihydroxyphenylacetate + Oxygen <=> 2-Hydroxy-5-carboxymethylmuconate semialdehyde (R03303, EC 1.13.11.15). Catalysed by 3,4-dihydroxyphenylacetate 2,3-dioxygenase: BUPH_05750.
2) 2-Hydroxy-5-carboxymethylmuconate semialdehyde <=> 5-Carboxymethyl-2-hydroxymuconate. 2-Hydroxy-5-carboxymethylmuconate semialdehyde + NAD+ + H2O <=> 5-Carboxymethyl-2-hydroxymuconate + NADH + H+ (R04418, EC 1.1.1.312, 1.2.1.60). Catalysed by 5-carboxymethyl-2-hydroxymuconic-semialdehyde dehydrogenase: BUPH_05749; 2-hydroxy-4-carboxymuconate semialdehyde hemiacetal dehydrogenase: BUPH_02686.
3) 5-Carboxymethyl-2-hydroxymuconate <=> 5-Carboxy-2-oxohept-3-enedioate (R04379, EC 5.3.3.10). Catalysed by 5-carboxymethyl-2-hydroxymuconate isomerase: BUPH_05751.
4) 5-Carboxy-2-oxohept-3-enedioate <=> 2-Hydroxyhepta-2,4-dienedioate. 5-Carboxy-2-oxohept-3-enedioate <=> 2-Hydroxyhepta-2,4-dienedioate + CO2 (R04380, EC 4.1.1.68). Catalysed by 5-oxopent-3-ene-1,2,5-tricarboxylate decarboxylase / 2-hydroxyhepta-2,4-diene-1,7-dioate isomerase: BUPH_05747, BUPH_05748.
5) 2-Hydroxyhepta-2,4-dienedioate <=> 2-Oxohept-3-enedioate. 2-Oxohept-3-enedioate <=> 2-Hydroxyhepta-2,4-dienedioate (R04134, EC 5.3.3.-). Catalysed by 5-oxopent-3-ene-1,2,5-tricarboxylate decarboxylase / 2-hydroxyhepta-2,4-diene-1,7-dioate isomerase: BUPH_05747, BUPH_05748.

Reaction sequence 39:
1) D-Galactonate <=> 2-Dehydro-3-deoxy-D-galactonate. D-Galactonate <=> 2-Dehydro-3-deoxy-D-galactonate + H2O (R03033, EC 4.2.1.6). Catalysed by galactonate dehydratase: BUPH_02148, BUPH_03478.
2) 2-Dehydro-3-deoxy-D-galactonate <=> 2-Dehydro-3-deoxy-6-phospho-D-galactonate. ATP + 2-Dehydro-3-deoxy-D-galactonate <=> ADP + 2-Dehydro-3-deoxy-6-phospho-D-galactonate (R03387, EC 2.7.1.58). Catalysed by 2-dehydro-3-deoxygalactonokinase: BUPH_03584.
3) 2-Dehydro-3-deoxy-6-phospho-D-galactonate <=> D-Glyceraldehyde 3-phosphate. 2-Dehydro-3-deoxy-6-phospho-D-galactonate <=> Pyruvate + D-Glyceraldehyde 3-phosphate (R01064, EC 4.1.2.21). Catalysed by 2-dehydro-3-deoxyphosphogalactonate aldolase: BUPH_03582.
4) D-Glyceraldehyde 3-phosphate <=> 3-Phospho-D-glyceroyl phosphate. Reaction R01061 (BUPH_03562), as in step 3 of reaction sequence 3.
5) 3-Phospho-D-glyceroyl phosphate <=> 3-Phospho-D-glycerate. Reaction R01512 (BUPH_03453), as in step 2 of reaction sequence 3.

Reaction sequence 40:
1) L-Arginine <=> N2-Succinyl-L-arginine. Succinyl-CoA + L-Arginine <=> CoA + N2-Succinyl-L-arginine (R00832, EC 2.3.1.109). Catalysed by arginine N-succinyltransferase: BUPH_01821, BUPH_01822.
2) N2-Succinyl-L-arginine <=> N2-Succinyl-L-ornithine. N2-Succinyl-L-arginine + 2 H2O <=> N2-Succinyl-L-ornithine + CO2 + 2 Ammonia (R04189, EC 3.5.3.23). Catalysed by succinylarginine dihydrolase: BUPH_01824.
3) N2-Succinyl-L-ornithine <=> N-Succinyl-L-glutamate 5-semialdehyde. N2-Succinyl-L-ornithine + 2-Oxoglutarate <=> N-Succinyl-L-glutamate 5-semialdehyde + L-Glutamate (R04217, EC 2.6.1.81). Catalysed by succinylornithine aminotransferase: BUPH_01820.
4) N-Succinyl-L-glutamate 5-semialdehyde <=> N-Succinyl-L-glutamate. N-Succinyl-L-glutamate 5-semialdehyde + NAD+ + H2O <=> N-Succinyl-L-glutamate + NADH + H+ (R05049, EC 1.2.1.71). Catalysed by succinylglutamic semialdehyde dehydrogenase: BUPH_01823.
5) N-Succinyl-L-glutamate <=> L-Glutamate. N-Succinyl-L-glutamate + H2O <=> L-Glutamate + Succinate (R00411, EC 3.5.1.96). Catalysed by succinylglutamate desuccinylase: BUPH_01825.

Reaction sequence 41:
1) GTP <=> (8S)-3',8-Cyclo-7,8-dihydroguanosine 5'-triphosphate. GTP + S-Adenosyl-L-methionine + Reduced acceptor <=> (8S)-3',8-Cyclo-7,8-dihydroguanosine 5'-triphosphate + 5'-Deoxyadenosine + L-Methionine + Acceptor (R09394, EC 4.1.99.22). Catalysed by GTP 3',8-cyclase: BUPH_03133.
2) (8S)-3',8-Cyclo-7,8-dihydroguanosine 5'-triphosphate <=> Precursor Z. (8S)-3',8-Cyclo-7,8-dihydroguanosine 5'-triphosphate + H2O <=> Precursor Z + Diphosphate (R11372, EC 4.6.1.17). Catalysed by cyclic pyranopterin monophosphate synthase: BUPH_03462.
3) Precursor Z <=> Molybdopterin. Precursor Z + 2 Thiocarboxy-[sulfur-carrier protein] <=> Molybdopterin + 2 Sulfur-carrier protein (R09395, EC 2.8.1.12). Catalysed by molybdopterin synthase catalytic subunit: BUPH_02298.
4) Molybdopterin <=> Adenylated molybdopterin. ATP + Molybdopterin <=> Diphosphate + Adenylated molybdopterin (R09726, EC 2.7.7.75). Catalysed by molybdopterin adenylyltransferase: BUPH_03169.
5) Adenylated molybdopterin <=> Molybdoenzyme molybdenum cofactor. Adenylated molybdopterin + Molybdate <=> Molybdoenzyme molybdenum cofactor + AMP + H2O (R09735, EC 2.10.1.1). Catalysed by molybdopterin molybdotransferase: BUPH_02300, BUPH_03135.

Reaction sequence 42:
1) IMP <=> N6-(1,2-Dicarboxyethyl)-AMP. GTP + IMP + L-Aspartate <=> GDP + Orthophosphate + N6-(1,2-Dicarboxyethyl)-AMP (R01135, EC 6.3.4.4). Catalysed by adenylosuccinate synthase: BUPH_02818.
2) N6-(1,2-Dicarboxyethyl)-AMP <=> AMP. N6-(1,2-Dicarboxyethyl)-AMP <=> Fumarate + AMP (R01083, EC 4.3.2.2). Catalysed by adenylosuccinate lyase: BUPH_03537.
3) AMP <=> ADP. ATP + AMP <=> 2 ADP (R00127, EC 2.7.4.3). Catalysed by adenylate kinase: BUPH_03377.
4) ADP <=> ATP. ATP + NDP <=> ADP + Nucleoside triphosphate (R00331, EC 2.7.4.6). Catalysed by nucleoside-diphosphate kinase: BUPH_02831.

Reaction sequence 43:
1) D-Ribulose 5-phosphate <=> D-Arabinose 5-phosphate. D-Arabinose 5-phosphate <=> D-Ribulose 5-phosphate (R01530, EC 5.3.1.13). Catalysed by arabinose-5-phosphate isomerase: BUPH_04214, BUPH_04576.
2) D-Arabinose 5-phosphate <=> 3-Deoxy-D-manno-octulosonate 8-phosphate. 3-Deoxy-D-manno-octulosonate 8-phosphate + Orthophosphate <=> Phosphoenolpyruvate + D-Arabinose 5-phosphate + H2O (R03254, EC 2.5.1.55). Catalysed by 2-dehydro-3-deoxyphosphooctonate aldolase (KDO 8-P synthase): BUPH_02849, BUPH_04579.
3) 3-Deoxy-D-manno-octulosonate 8-phosphate <=> 3-Deoxy-D-manno-octulosonate. 3-Deoxy-D-manno-octulosonate 8-phosphate + H2O <=> 3-Deoxy-D-manno-octulosonate + Orthophosphate (R03350, EC 3.1.3.45). Catalysed by 3-deoxy-D-manno-octulosonate 8-phosphate phosphatase (KDO 8-P phosphatase): BUPH_04213, BUPH_04578.
4) 3-Deoxy-D-manno-octulosonate <=> CMP-3-deoxy-D-manno-octulosonate. CTP + 3-Deoxy-D-manno-octulosonate <=> Diphosphate + CMP-3-deoxy-D-manno-octulosonate (R03351, EC 2.7.7.38). Catalysed by 3-deoxy-manno-octulosonate cytidylyltransferase (CMP-KDO synthetase): BUPH_03376, BUPH_08353.

Reaction sequence 44:
1) beta-D-Glucose 6-phosphate <=> D-Glucono-1,5-lactone 6-phosphate. Reaction R02736 (BUPH_01272, BUPH_05400, BUPH_06128), as in step 1 of reaction sequence 6.
2) D-Glucono-1,5-lactone 6-phosphate <=> 6-Phospho-D-gluconate. Reaction R02035 (BUPH_05401, BUPH_04493, BUPH_05235), as in step 2 of reaction sequence 6.
3) 6-Phospho-D-gluconate <=> 2-Dehydro-3-deoxy-6-phospho-D-gluconate. 6-Phospho-D-gluconate <=> 2-Dehydro-3-deoxy-6-phospho-D-gluconate + H2O (R02036, EC 4.2.1.12). Catalysed by phosphogluconate dehydratase: BUPH_03541.
4) 2-Dehydro-3-deoxy-6-phospho-D-gluconate <=> D-Glyceraldehyde 3-phosphate + Pyruvate (R05605, EC 4.1.2.14). Catalysed by 2-dehydro-3-deoxyphosphogluconate aldolase / (4S)-4-hydroxy-2-oxoglutarate aldolase: BUPH_03540.

Reaction sequence 45:
1) alpha-D-Glucose <=> alpha-D-Glucose 6-phosphate. ATP + alpha-D-Glucose <=> ADP + alpha-D-Glucose 6-phosphate (R01786, EC 2.7.1.2). Catalysed by glucokinase: BUPH_05402. Alternatively: Polyphosphate + alpha-D-Glucose <=> Polyphosphate + alpha-D-Glucose 6-phosphate (R02189, EC 2.7.1.63). Catalysed by polyphosphate glucokinase: BUPH_01271.
2) alpha-D-Glucose 6-phosphate <=> D-Glucose 1-phosphate. D-Glucose 1-phosphate <=> alpha-D-Glucose 6-phosphate (R00959, EC 5.4.2.2). Catalysed by phosphomannomutase / phosphoglucomutase: BUPH_05523.
3) D-Glucose 1-phosphate <=> UDP-glucose. UTP + D-Glucose 1-phosphate <=> Diphosphate + UDP-glucose (R00289, EC 2.7.7.9). Catalysed by UTP--glucose-1-phosphate uridylyltransferase: BUPH_01187, BUPH_02157, BUPH_03023, BUPH_08466.

Reaction sequence 46:
1) Glycine + Lipoylprotein <=> [Protein]-S8-aminomethyldihydrolipoyllysine + CO2 (R03425, EC 1.4.4.2). Catalysed by glycine cleavage system P protein (glycine dehydrogenase): BUPH_03826.
2) [Protein]-S8-aminomethyldihydrolipoyllysine + Tetrahydrofolate <=> Dihydrolipoylprotein + 5,10-Methylenetetrahydrofolate + Ammonia (R04125, EC 2.1.2.10). Catalysed by glycine cleavage system T protein (aminomethyltransferase): BUPH_03824.
3) Dihydrolipoylprotein <=> Lipoylprotein. Dihydrolipoylprotein + NAD+ <=> Lipoylprotein + NADH + H+ (R03815, EC 1.8.1.4). Catalysed by dihydrolipoyl dehydrogenase: BUPH_01908, BUPH_02878.
4) From the substrate of step 2: Glycine + Tetrahydrofolate <=> Ammonia + 5,10-Methylenetetrahydrofolate. Glycine + Tetrahydrofolate + NAD+ <=> 5,10-Methylenetetrahydrofolate + Ammonia + CO2 + NADH + H+ (R01221, EC 1.4.1.27). Catalysed by glycine cleavage system P protein (glycine dehydrogenase): BUPH_03826; dihydrolipoyl dehydrogenase: BUPH_01908, BUPH_02878; glycine cleavage system T protein (aminomethyltransferase): BUPH_03824; glycine cleavage system H protein: BUPH_03825.

Reaction sequence 47:
1) Catechol <=> cis,cis-Muconate. Catechol + Oxygen <=> cis,cis-Muconate (R00817, EC 1.13.11.1). Catalysed by catechol 1,2-dioxygenase: BUPH_01847, BUPH_04515.
2) cis,cis-Muconate <=> (S)-5-Oxo-2,5-dihydrofuran-2-acetate (R06989, EC 5.5.1.1). Catalysed by muconate cycloisomerase: BUPH_01845.
3) (S)-5-Oxo-2,5-dihydrofuran-2-acetate <=> 2-Oxo-2,3-dihydrofuran-5-acetate (R06990, EC 5.3.3.4). Catalysed by muconolactone D-isomerase: BUPH_01844.
4) 2-Oxo-2,3-dihydrofuran-5-acetate <=> 3-Oxoadipate. 2-Oxo-2,3-dihydrofuran-5-acetate + H2O <=> 3-Oxoadipate (R02991, EC 3.1.1.24). Catalysed by 3-oxoadipate enol-lactonase: BUPH_00876, BUPH_04105, pcaD (BUPH_08559).

Reaction sequence 48:
1) 3-Methyl-2-oxobutanoic acid + Acetyl-CoA <=> alpha-Isopropylmalate. alpha-Isopropylmalate + CoA <=> Acetyl-CoA + 3-Methyl-2-oxobutanoic acid + H2O (R01213, EC 2.3.3.13). Catalysed by 2-isopropylmalate synthase: BUPH_02955, BUPH_05169.
2) alpha-Isopropylmalate => (2R,3S)-3-Isopropylmalate. alpha-Isopropylmalate <=> 2-Isopropylmaleate + H2O (R03968, EC 4.2.1.33). Catalysed by 3-isopropylmalate/(R)-2-methylmalate dehydratase large subunit: BUPH_01464, BUPH_05502; 3-isopropylmalate/(R)-2-methylmalate dehydratase small subunit: BUPH_01465, BUPH_05501. Then: (2R,3S)-3-Isopropylmalate <=> 2-Isopropylmaleate + H2O (R04001, EC 4.2.1.33). Catalysed by 3-isopropylmalate/(R)-2-methylmalate dehydratase large subunit: BUPH_01464, BUPH_05502; 3-isopropylmalate/(R)-2-methylmalate dehydratase small subunit: BUPH_01465, BUPH_05501.

This pathway is Metabolic pathways - Paraburkholderia phenoliruptrix.
KEGG pathway bpx01100
